Pathway: Protein export - Wolbachia endosymbiont of Anopheles demeilloni
KEGG pathway wep03060
Organism: Wolbachia endosymbiont of Anopheles demeilloni (Prokaryotes > Bacteria > Alphaproteobacteria > Wolbachia)
Projected from a reference pathway through KEGG orthologs, so not all of it need apply to this organism.
Class: Genetic Information Processing > Folding, sorting and degradation

Genes:
secY (JSQ73_001880): preprotein translocase subunit SecY [K03076]
secE (JSQ73_003040): preprotein translocase subunit SecE [K03073]
secG (JSQ73_005935): preprotein translocase subunit SecG [K03075]
secD (JSQ73_002015): protein translocase subunit SecD [K03072]
secF (JSQ73_000030): protein translocase subunit SecF [K03074]
yajC (JSQ73_005970): preprotein translocase subunit YajC [K03210]
yidC (JSQ73_000040): membrane protein insertase YidC [K03217]
secA (JSQ73_002720): preprotein translocase subunit SecA [K03070; EC 7.4.2.8]
secB (JSQ73_005325): protein-export chaperone SecB [K03071]
ffh (JSQ73_004860): signal recognition particle protein [K03106; EC 3.6.5.4]
ffs (JSQ73_004385): signal recognition particle sRNA small type [K01983]
ftsY (JSQ73_001710): signal recognition particle-docking protein FtsY [K03110]
JSQ73_000255: twin-arginine translocase TatA/TatE family subunit [K03116]
tatC (JSQ73_001090): twin-arginine translocase subunit TatC [K03118]
lepB (JSQ73_001735): signal peptidase I [K03100; EC 3.4.21.89]
lspA (JSQ73_002130): signal peptidase II [K03101; EC 3.4.23.36]
